AGORA2 Streptococcus sanguinis ATCC 29667: Sphingolipid metabolism
Organism: Streptococcus sanguinis ATCC 29667
9 reactions and 10 genes.

1. N-Acetyl-D-galactosaminyl-(N-acetylneuraminyl)-D-galactosyl-D-glucosylceramide Hydrolase
   N-Acetyl-D-galactosaminyl-1,4-beta-N-acetylneuraminyl-2,3-alpha-D- galactosyl-1,4-beta-D-glucosylceramide + H2O <-> N-acetylneuraminate + GA2  (cytosol)
   Genes: HMPREF8573_RS08105 or HMPREF8573_RS00895

2. (N-Acetylneuraminyl)-D-galactosyl-D-glucosylceramide hydrolase
   beta-D-Galactosyl-1,4-beta-D-glucosylceramide + N-acetylneuraminate <-> alpha-N-acetylneuraminosyl-(2->3)-beta-D-galactosyl-(1->4)-beta-D-glucosylceramide(1-) + H2O  (cytosol)
   Genes: HMPREF8573_RS08105 or HMPREF8573_RS00895

3. beta-D-Galactosyl-1,4-beta-D-glucosylceramide galactohydrolase
   beta-D-Galactosyl-1,4-beta-D-glucosylceramide + H2O <-> D-Galactose + D-glucosyl-N-acylsphingosine  (cytosol)
   Genes: WP_032908265.1 or WP_002926927.1 or HMPREF8573_RS03015 or HMPREF8573_RS01380

4. beta-D-Galactosyl-1,4-beta-D-glucosylceramide galactohydrolase
   beta-D-Galactosyl-1,4-beta-D-glucosylceramide + H2O <-> beta D-Galactose + D-glucosyl-N-acylsphingosine  (cytosol)
   Genes: HMPREF8573_RS01380 or HMPREF8573_RS03015 or WP_002926927.1 or WP_032908265.1

5. Sphingomyelin Phosphodiesterase, EC 3.1.4.12
   H2O + sphingomyelin betaine -> choline phosphate(1-) + N-acylsphingosine + H+  (cytosol)
   Genes: HMPREF8573_RS01485 or WP_002927004.1

6. Ceramide Glucosyltransferase, EC 2.4.1.80
   N-acylsphingosine + UDPglucose -> D-glucosyl-N-acylsphingosine + H+ + UDP  (cytosol)
   Genes: WP_002924464.1

7. Sialidase, Cytosol (Neu2)
   N-acetylneuraminosyl-D-galactosyl-N-acetyl-D-galactosaminyl-(N-acetylneuraminosyl)-D-galactosyl-D-glucosylceramide dianion + H2O -> N-acetylneuraminate + ganglioside GM1  (cytosol)
   Genes: HMPREF8573_RS08105 or HMPREF8573_RS00895

8. Sphingolipid Long Chain Base Kinase (Sphinganine), EC 2.7.1.91
   ATP + sphinganine(1+) -> ADP + H+ + (2S,3R)-2-azaniumyl-3-hydroxyoctadecyl phosphate  (cytosol)
   Genes: HMPREF8573_RS11525
   KEGG R02976; MetaNetX MNXR104439

9. Sphingosine Kinase 2, EC 2.7.1.91
   ATP + sphingosine(1+) -> ADP + H+ + sphingosine 1-phosphate(1-)  (cytosol)
   Genes: HMPREF8573_RS11525
   MetaNetX MNXR104485

Genes: HMPREF8573_RS08105, HMPREF8573_RS00895, WP_032908265.1, WP_002926927.1, HMPREF8573_RS03015, HMPREF8573_RS01380, WP_002924464.1, HMPREF8573_RS01485, WP_002927004.1, HMPREF8573_RS11525